Phenylalanine metabolism in Anaeromyxobacter dehalogenans (strain 2CP-C)
Subsystem of Path2Models BMID000000141578, a genome-scale metabolic model of Anaeromyxobacter dehalogenans (strain 2CP-C). It holds 19 reactions and 28 genes.
The model assigns no subsystems; reactions are grouped by the KEGG pathway of their KEGG reaction, so a group may be only a fragment of its pathway. Arrows are two-way because the pipeline did not curate directions.

1. Aldehyde:NADP+ oxidoreductase, EC 1.2.1.39, 1.2.1.5
   H2O + phenylacetaldehyde + NADP(+) <-> H(+) + H(+) + phenylacetate + NADPH  (intracellular)
   Genes: Adeh_1143

2. Phenylacetaldehyde:NAD+ oxidoreductase, EC 1.2.1.39, 1.2.1.5
   H2O + phenylacetaldehyde + NAD(+) <-> 2 H(+) + NADH(2-) + phenylacetate  (intracellular)
   Genes: Adeh_1143

3. (S)-3-hydroxyacyl-CoA:NAD+ oxidoreductase, EC 1.1.1.157, 1.1.1.35
   H(+) + NADH(2-) + 3-oxoadipyl-CoA(5-) <-> 3-hydroxyadipyl-CoA + NAD(+)  (intracellular)
   Genes: Adeh_1667 or Adeh_0408 or MetaCyc_GI2Z_361_MONOMER or MetaCyc_GI2Z_411_MONOMER or MetaCyc_GI2Z_1691_MONOMER

4. (3S)-3-hydroxyacyl-CoA hydro-lyase, EC 4.2.1.17
   H2O + 2,3-didehydroadipoyl-CoA <-> 3-hydroxyadipyl-CoA  (intracellular)
   Genes: Adeh_0408

5. L-phenylalanine:NAD+ oxidoreductase (deaminating), EC 1.4.1.20, 1.4.1.9
   H2O + NAD(+) + L-phenylalanine <-> H(+) + NADH(2-) + NH4(+) + keto-phenylpyruvate  (intracellular)
   Genes: Adeh_0533 or Adeh_1731 or Adeh_2315 or Adeh_4103

6. acetaldehyde:NAD+ oxidoreductase (CoA-acetylating), EC 1.2.1.10
   H(+) + NADH(2-) + acetyl-CoA(4-) <-> CoA + acetaldehyde + NAD(+)  (intracellular)
   Genes: MetaCyc_GI2Z_1152_MONOMER or MetaCyc_GI2Z_3066_MONOMER

7. 2-phenylacetamide amidohydrolase, EC 3.5.1.4
   H(+) + H2O + 2-phenylacetamide <-> H(+) + NH4(+) + phenylacetate  (intracellular)
   Genes: Adeh_2922 or Adeh_3433

8. L-Phenylalanine:oxygen oxidoreductase (deaminating), EC 1.4.3.2
   H2O + dioxygen + L-phenylalanine <-> NH4(+) + keto-phenylpyruvate + hydrogen peroxide  (intracellular)
   Genes: Adeh_0533 or Adeh_1731 or Adeh_2315 or Adeh_4103

9. Phenylpyruvate:oxygen oxidoreductase (hydroxylating,decarboxylating), EC 1.13.11.27
   CO(2) + (2-hydroxyphenyl)acetate <-> keto-phenylpyruvate + dioxygen  (intracellular)
   Genes: Adeh_3422 or MetaCyc_GI2Z_3471_MONOMER

10. L-Phenylalanine,tetrahydrobiopterin:oxygen oxidoreductase (4-hydroxylating), EC 1.14.16.1
   5,6,7,8-tetrahydrobiopterin + dioxygen + L-phenylalanine <-> H2O + D-erythro-7,8-dihydrobiopterin + L-tyrosine zwitterion  (intracellular)
   Genes: Adeh_2800

11. phenylacetyl-CoA:oxygen oxidoreductase (1,2-epoxidizing), EC 1.14.13.149
   H2O + 2-(1,2-epoxy-1,2-dihydrophenyl)acetyl-CoA + NADP(+) <-> H(+) + dioxygen + phenylacetyl-CoA(4-) + NADPH  (intracellular)

12. Phenylacetate:CoA ligase, EC 6.2.1.-, 6.2.1.30
   diphosphate(3-) + AMP + phenylacetyl-CoA(4-) <-> CoA + ATP + phenylacetate  (intracellular)
   Genes: Adeh_0036 or Adeh_0038 or MetaCyc_GI2Z_38_MONOMER or MetaCyc_GI2Z_40_MONOMER

13. L-Phenylalanine:2-oxoglutarate aminotransferase, EC 2.6.1.1, 2.6.1.24, 2.6.1.42, 2.6.1.5, 2.6.1.57, 2.6.1.58, 2.6.1.60, 2.6.1.7, 2.6.1.9
   2-oxoglutarate + L-phenylalanine <-> keto-phenylpyruvate + L-glutamate  (intracellular)
   Genes: Adeh_4103 or Adeh_0533 or Adeh_1731 or Adeh_2315 or MetaCyc_GI2Z_536_MONOMER or MetaCyc_GI2Z_1755_MONOMER

14. L-phenylalanine:pyruvate aminotransferase, EC 2.6.1.58
   pyruvate + L-phenylalanine <-> keto-phenylpyruvate + L-alanine zwitterion  (intracellular)
   Genes: Adeh_0533 or Adeh_1731 or Adeh_2315 or Adeh_4103

15. N-Benzoylglycine amidohydrolase, EC 3.5.1.32
   benzoate + glycine <-> N-benzoylglycine + H2O  (intracellular)
   Genes: Adeh_3172 or MetaCyc_GI2Z_3213_MONOMER

16. Succinyl-CoA:acetyl-CoA C-acyltransferase, EC 2.3.1.-, 2.3.1.16, 2.3.1.174
   CoA + 3-oxoadipyl-CoA(5-) <-> acetyl-CoA(4-) + succinyl-CoA(5-)  (intracellular)
   Genes: Adeh_0359 or Adeh_0407

17. 2-oxepin-2(3H)-ylideneacetyl-CoA hydrolyase, EC 3.7.1.16
   H2O + oxepin-CoA <-> 3-oxo-5,6-dehydrosuberyl-CoA semialdehyde  (intracellular)

18. 3-oxo-5,6-dehydrosuberyl-CoA semialdehyde:NADP+ oxidoreductase, EC 1.17.1.7
   H2O + 3-oxo-5,6-dehydrosuberyl-CoA semialdehyde + NADP(+) <-> 2 H(+) + 3-oxo-5,6-dehydrosuberyl-CoA + NADPH  (intracellular)

19. 2-(1,2-epoxy-1,2-dihydrophenyl)acetyl-CoA isomerase, EC 5.3.3.18
   oxepin-CoA <-> 2-(1,2-epoxy-1,2-dihydrophenyl)acetyl-CoA  (intracellular)
   Genes: MetaCyc_GI2Z_1690_MONOMER

Genes: Adeh_1143, Adeh_0036, Adeh_0038, MetaCyc_GI2Z_38_MONOMER, MetaCyc_GI2Z_40_MONOMER, Adeh_3422, MetaCyc_GI2Z_3471_MONOMER, Adeh_4103, Adeh_0533, Adeh_1731, Adeh_2315, MetaCyc_GI2Z_536_MONOMER, MetaCyc_GI2Z_1755_MONOMER, Adeh_2922, Adeh_3433, Adeh_3172, MetaCyc_GI2Z_3213_MONOMER, Adeh_2800, Adeh_1667, Adeh_0408, MetaCyc_GI2Z_361_MONOMER, MetaCyc_GI2Z_411_MONOMER, MetaCyc_GI2Z_1691_MONOMER, Adeh_0359, Adeh_0407, MetaCyc_GI2Z_1152_MONOMER, MetaCyc_GI2Z_3066_MONOMER, MetaCyc_GI2Z_1690_MONOMER